alpha-Linolenic acid metabolism - Salmonella enterica subsp. enterica serovar Typhimurium T000240
KEGG pathway sem00592
Organism: Salmonella enterica subsp. enterica serovar Typhimurium T000240 (Prokaryotes > Bacteria > Enterobacteria > Salmonella)
Genes are placed on KEGG's reference pathway by orthology. The organism may not use every step.
Class: Metabolism > Lipid metabolism

Reactions
3-Oxo-OPC8-CoA => OPC6-CoA. OPC6-CoA + Acetyl-CoA <=> CoA + 3-Oxo-OPC8-CoA (R07891, EC 2.3.1.16). Catalysed by acetyl-CoA acyltransferase: fadI (STMDT12_C24110), fadA (STMDT12_C41320).
3-Oxo-OPC6-CoA => OPC4-CoA. OPC4-CoA + Acetyl-CoA <=> CoA + 3-Oxo-OPC6-CoA (R07895, EC 2.3.1.16). Catalysed by acetyl-CoA acyltransferase: fadI, fadA.
3-Oxo-OPC4-CoA => (+)-7-Isojasmonic acid CoA. (+)-7-Isojasmonic acid CoA + Acetyl-CoA <=> CoA + 3-Oxo-OPC4-CoA (R07899, EC 2.3.1.16). Catalysed by acetyl-CoA acyltransferase: fadI, fadA.
Phosphatidylcholine => (9Z,12Z,15Z)-Octadecatrienoic acid. Phosphatidylcholine + H2O <=> 1-Acyl-sn-glycero-3-phosphocholine + (9Z,12Z,15Z)-Octadecatrienoic acid (R07859, EC 3.1.1.4). Catalysed by phospholipase A1/A2: STMDT12_C41060.
Phosphatidylcholine => (9Z,12Z,15Z)-Octadecatrienoic acid. Phosphatidylcholine + H2O <=> 2-Acyl-sn-glycero-3-phosphocholine + (9Z,12Z,15Z)-Octadecatrienoic acid (R07860, EC 3.1.1.32). Catalysed by phospholipase A1/A2: STMDT12_C41060.
